Lipids in Limosilactobacillus reuteri
Subsystem of Lreu_ca_gp_standardlized (Lactobacillus_reuteri_MM41A_GEM), a genome-scale metabolic model of Limosilactobacillus reuteri. It holds 12 reactions and 6 genes.
The model file names no subsystems; reactions are grouped by the subsystem or pathway that their identifiers have in BiGG, VMH, KEGG or MetaCyc, so a group may be only a fragment of its pathway.

1. Fatty acid  CoA ligase  Iso C140 (FACOAL140_ISO)
   ATP + CoA + Fatty acid (Iso-C14:0) -> AMP + Iso C140 CoA + Diphosphate  (cytosol)

2. 1 acylglycerol 3 phosphate O acyltransferase (AGPATr_BS)
   0.01 1 Acyl sn glycerol 3 phsophate + 0.07 Iso C170 CoA + 0.17 Anteiso C170 CoA + 0.01 Iso C140 CoA + 0.2 Iso C150 CoA + 0.34 Anteiso C150 CoA + 0.05 Iso C160 CoA + 0.1 Palmitoyl-CoA (n-C16:0CoA) + 0.03 Stearyl CoA n C180CoA + 0.03 Tetradecanoyl-CoA (n-C14:0CoA) <-> 0.01 1 2 diacyl sn glycerol 3 phosphate + CoA  (cytosol)
   Genes: G_MBLCLPDI_00765

3. Phosphatidic acid phosphatase (PAP_BS)
   0.01 1 2 diacyl sn glycerol 3 phosphate + H2O -> 0.01 1 2 diacylglycerol + Phosphate  (cytosol)

4. Diacylglycerol kinase (DAGK_BS)
   0.01 1 2 diacylglycerol + ATP -> 0.01 1 2 diacyl sn glycerol 3 phosphate + ADP + H+  (cytosol)
   Genes: G_MBLCLPDI_00825

5. UDP glucosyltransferase  diglucosyl (UGT_BS)
   0.01 1 2 diacylglycerol + 2 UDPglucose -> 0.01 Diglucosyl 1 2 diacylglycerol + 2 H+ + 2 UDP  (cytosol)

6. Glycerol 3 phosphate O acyltransferase (G3POA_BS)
   0.07 Iso C170 CoA + 0.17 Anteiso C170 CoA + 0.01 Iso C140 CoA + 0.2 Iso C150 CoA + 0.34 Anteiso C150 CoA + 0.05 Iso C160 CoA + Glycerol 3-phosphate + 0.1 Palmitoyl-CoA (n-C16:0CoA) + 0.03 Stearyl CoA n C180CoA + 0.03 Tetradecanoyl-CoA (n-C14:0CoA) -> 0.01 1 Acyl sn glycerol 3 phsophate + CoA  (cytosol)

7. Fatty acid  CoA ligase  anteiso C150 (FACOAL150_anteiso)
   ATP + CoA + Fatty acid (Anteiso-C15:0) -> AMP + Anteiso C150 CoA + Diphosphate  (cytosol)

8. Fatty acid  CoA ligase  Iso C150 (FACOAL150_ISO)
   ATP + CoA + Fatty acid (Iso-C15:0) -> AMP + Iso C150 CoA + Diphosphate  (cytosol)

9. Fatty acid  CoA ligase  Iso C160 (FACOAL160_ISO)
   ATP + CoA + Fatty acid (iso-C16:0) -> AMP + Iso C160 CoA + Diphosphate  (cytosol)

10. Fatty acid  CoA ligase  anteiso C170 (FACOAL170_anteiso)
   ATP + CoA + Fatty acid (Anteiso-C17:0) -> AMP + Anteiso C170 CoA + Diphosphate  (cytosol)

11. Fatty acid  CoA ligase  Iso C170 (FACOAL170_ISO)
   ATP + CoA + Fatty acid (Iso-C17:0) -> AMP + Iso C170 CoA + Diphosphate  (cytosol)

12. B-ketoacyl synthetase (n-C14:0) (KAS2), EC 2.3.1.41
   Acetyl-CoA + 17 H+ + 6 Malonyl-CoA + 12 NADPH -> 6 CO2 + 7 CoA + 5 H2O + 12 NADP+ + Tetradecanoate (n-C14:0)  (cytosol)
   Genes: (G_MBLCLPDI_01077 and G_MBLCLPDI_01083 and G_MBLCLPDI_01084) or (G_MBLCLPDI_01081 and G_MBLCLPDI_01083 and G_MBLCLPDI_01084)